One subsystem of Oscillatoria-nigro-viridis (paromita98/RECONSTRUCTION-OF-GENOME-SCALE-METABOLIC-MODEL), a genome-scale metabolic model of an organism or community that the file does not name: 3 reactions.

1. GDP-mannose: D-fructose-6-phosphate 2-alpha-D-mannosyltransferase, EC 2.4.1.246
   2 H+ + D-fructose-6-phosphate + GDP-mannose <=> GDP + Mannosylfructose 6-phosphate  (cytosol)

2. beta-D-fructofuranosyl-alpha-D-mannopyranoside-6F-phosphatephosphohydrolase, EC 3.1.3.79
   H2O + Mannosylfructose 6-phosphate => Phosphate + 2 H+ + Mannosylfructose  (cytosol)

3. GDP-mannose: D-fructose-6-phosphate 2-alpha-D-mannosyltransferase, EC 2.4.1.246
   2 H+ + GDP-mannose + 6-O-phosphonato-beta-D-fructofuranose <=> GDP + Mannosylfructose 6-phosphate  (cytosol)

Subsystem: mannosylfructose biosynthesis